EMBL GEMs Kingella denitrificans ATCC 33394, a genome-scale metabolic model of Kingella denitrificans ATCC 33394: subsystems with one or two reactions
The model file names no subsystems; reactions are grouped by the subsystem or pathway that their identifiers have in BiGG, VMH, KEGG or MetaCyc, so a group may be only a fragment of its pathway.

Urea cycle and metabolism of amino groups
- 4-Aminobutanal + H2O + Nicotinamide adenine dinucleotide phosphate → 4-Aminobutanoate + 2 H+ + Nicotinamide adenine dinucleotide phosphate - reduced in the cytosol. 4-Aminobutyraldehyde:NAD+ oxidoreductase (EC 1.2.1.3), encoded by I6I17_RS07905 [WP_003781957_1].

Aminosugars metabolism
- N-Acetyl-D-glucosamine 6-phosphate ⇌ N-Acetyl-D-glucosamine 1-phosphate in the cytosol. Phosphoacetylglucosamine mutase (EC 5.4.2.3), no gene assigned.

Fatty Acid Degradation
- Crotonoyl-CoA + H+ + Nicotinamide adenine dinucleotide - reduced → Butanoyl-CoA + Nicotinamide adenine dinucleotide in the cytosol. Acyl-CoA dehydrogenase (butanoyl-CoA) (EC 1.3.99.2), encoded by I6I17_RS07185 [WP_040564200_1].

Vitamins & Cofactor Biosynthesis
- Acyl carrier protein + H2O → Apoprotein + H+ + Pantetheine 4'-phosphate in the cytosol. [acyl-carrier-protein] phosphodiesterase (EC 3.1.4.14), encoded by I6I17_RS09280 [WP_003782426_1].

Nucleotides and nucleic acids
- ATP + Deoxycytidine → ADP + DCMP + H+ in the cytosol. Deoxycytidine kinase (EC 2.7.1.145, 2.7.1.213, 2.7.1.74), no gene assigned.

Purine metabolism (De novo)
- 5-amino-1-(5-phospho-D-ribosyl)imidazole + ATP + CO2 + H2O → 5-amino-1-(5-phospho-D-ribosyl)imidazole-4-carboxylate + ADP + 2 H+ + Phosphate in the cytosol. Phosphoribosylaminoimidazole carboxylase  ATP dependent, encoded by purE [WP_003780799_1] and I6I17_RS10080 [WP_003782679_1].

TCA cycle
- Nicotinamide adenine dinucleotide + Dihydrolipoamide → H+ + Nicotinamide adenine dinucleotide - reduced + Lipoamide in the cytosol. Pyruvate dehydrogenase (dihydrolipoamide dehydrogenase) reversible (EC 1.8.1.4), encoded by lpdA [WP_003782858_1] or I6I17_RS02465 [WP_003784049_1].
- 2-Oxoglutarate + H+ + Lipoamide ⇌ CO2 + S Succinyldihydrolipoamide in the cytosol. Oxoglutarate dehydrogenase (lipoamide) (EC 1.2.4.2), encoded by I6I17_RS08805 [WP_040564248_1].

Pyrimidine metabolism
- CTP + H+ + H2O → Ammonium + UTP in the cytosol. DCTP deaminase (EC 3.5.4.13), encoded by dcd [WP_003781541_1].
- H2O + UTP → H+ + Phosphate + UDP in the cytosol. Nucleoside-triphosphatase (UTP) (EC 3.6.1.5), encoded by I6I17_RS08470 [WP_003782161_1].

Riboflavin metabolism
- GTP + 3 H2O → Formate + 2 H+ + Diphosphate + 2 5 Diamino 6 hydroxy 4 5 phosphoribosylamino pyrimidine in the cytosol. GTP cyclohydrolase II, encoded by ribA [WP_040564365_1] or WP_081457181.1.
- H+ + H2O + 2 5 Diamino 6 hydroxy 4 5 phosphoribosylamino pyrimidine → 5-Amino-6-(5'-phosphoribosylamino)uracil + Ammonium in the cytosol. Diaminohydroxyphosphoribosylaminopyrimidine deaminase, encoded by ribD [WP_003782956_1].

Fructose and mannose metabolism
- D-Fructose 1-phosphate ⇌ Dihydroxyacetone phosphate + D-Glyceraldehyde in the cytosol. D Fructose 1 phosphate D glyceraldehyde 3 phosphate lyase (EC 4.1.2.13), no gene assigned.
- GTP + H+ + D-Mannose 1-phosphate → GDP-D-mannose + Diphosphate in the cytosol. Mannose 1 phosphate guanylyltransferase (EC 2.7.7.13), encoded by murU [WP_040564398_1].

Energy Metabolism
- 2 Fe3+ [extracellular space] + Ubiquinol [cytosol] → 2 Fe2+ [extracellular space] + 2 H+ [extracellular space] + Ubiquinone [cytosol]. Quinon:iron(III) oxidoreductase, no gene assigned.
- 3 H+ [cytosol] + Nicotinamide adenine dinucleotide - reduced [cytosol] + Ubiquinone [cytosol] → Nicotinamide adenine dinucleotide [cytosol] + 2 H+ [extracellular space] + Ubiquinol [cytosol]. NADH dehydrogenase, encoded by I6I17_RS06385 [WP_003781344_1] or nuoF [WP_003783549_1].

Galactose metabolism
- Alpha-D-Galactose 1-phosphate + H+ + UTP ⇌ Diphosphate + UDPgalactose in the cytosol. Galactose 1 phosphate uridylyltransferase (EC 2.7.7.64), no gene assigned.

Glyoxylate and dicarboxylate metabolism
- Glyoxylate + H2O + Nicotinamide adenine dinucleotide → 2 H+ + Nicotinamide adenine dinucleotide - reduced + Oxalate in the cytosol. Glyoxylate oxidase, encoded by I6I17_RS07905 [WP_003781957_1].

Glycerolipid metabolism
- D-Glyceraldehyde + H2O + Nicotinamide adenine dinucleotide → (R)-Glycerate + 2 H+ + Nicotinamide adenine dinucleotide - reduced in the cytosol. D-Glyceraldehyde dehydrogenase (EC 1.2.1.3), encoded by I6I17_RS07905 [WP_003781957_1].

Glyoxylate Metabolism
- ATP + (R)-Glycerate → 3-Phospho-D-glycerate + ADP + H+ in the cytosol. Glycerate kinase (EC 2.7.1.31), no gene assigned.

Calvin cycle/Pentose phosphate pathway
- (R)-S-Lactoylglutathione ⇌ Reduced glutathione + Methylglyoxal in the cytosol. Glyoxalase I; Ni-dependent (EC 4.4.1.5), encoded by gloA [WP_003784361_1].

Glutathione metabolism
- Reduced glutathione + H2O → Cys-Gly + L-Glutamate in the cytosol. Glutathione hydralase (periplasmic) (EC 3.4.19, 3.4.19.13), no gene assigned.

Butanoate metabolism
- CO2 + H2O ⇌ H+ + Bicarbonate in the cytosol. HCO3 equilibration reaction (EC 4.2.1.1), encoded by I6I17_RS10815 [WP_003782928_1] (can also be spontaneous).

Central Metabolism
- Butanoyl-CoA ⇌ Isobutyryl-CoA in the cytosol. Isobutyryl-CoA mutase (EC 5.4.99.13), no gene assigned.

1 2 Propanediol Catabolism
- Coenzyme A + Nicotinamide adenine dinucleotide + Propanal ⇌ H+ + Nicotinamide adenine dinucleotide - reduced + Propanoyl-CoA in the cytosol. Methylmalonate-semialdehyde dehydrogenase (propanol) (EC 1.2.1.87), no gene assigned.

NAD Metabolism
- ATP + Deamino-NAD+ + L-Glutamine + H2O → AMP + L-Glutamate + H+ + Nicotinamide adenine dinucleotide + Diphosphate in the cytosol. Nicotinate-mononucleotide adenylyltransferase (EC 6.3.5.1), encoded by nadE [WP_040564783_1].

Other
- H+ + Ammonia ⇌ Ammonium in the cytosol. Ammomnium proton dissociation, spontaneous (no gene).

Nitrogen metabolism
- Menaquinol 8 [cytosol] + 2 Nitric oxide [periplasm] → Menaquinone 8 [cytosol] + H2O [periplasm] + Nitrous oxide [periplasm]. Nitric Oxide reductase (cytochrome b) periplasmic, encoded by I6I17_RS07955 [WP_003781974_1].

Biomass and maintenance functions
- ATP + H2O → ADP + H+ + Phosphate in the cytosol. Nucleoside-triphosphatase (ATP) (EC 3.6.4.9), encoded by hscA [WP_003783678_1] or rsgA [WP_003784052_1] or ftsH [WP_040564119_1].
- ATP + H2O → ADP + H+ + Phosphate in the cytosol. ATP maintenance requirement (EC 3.6.1.15, 3.6.1.3, 3.6.1.5), spontaneous (no gene).

Amino Acid Metabolism
- N2-Acetyl-L-ornithine + L-Glutamate ⇌ N-Acetyl-L-glutamate + Ornithine in the cytosol. Ornithine transacetylase (EC 2.3.1.35), encoded by argJ [WP_003783940_1].

Aromatic Acid Breakdown
- Phenylacetic acid [extracellular space] ⇌ Phenylacetic acid [periplasm]. Phenylacetic acid transport via outer membrane porin, no gene assigned.

Gluconeogenesis
- H+ + Pyruvate + Lipoamide → CO2 + S-Acetyldihydrolipoamide in the cytosol. Pyruvate dehydrogenase (lipoamide) (EC 1.2.4.1), encoded by aceE [WP_003781167_1].
- Coenzyme A + S-Acetyldihydrolipoamide ⇌ Acetyl-CoA + Dihydrolipoamide in the cytosol. Pyruvate dehydrogenase (dihydrolipoamide) reversible (EC 2.3.1.12), encoded by aceF [WP_040564148_1].

Respiration
- ATP + Diphosphate → ADP + Inorganic triphosphate in the cytosol. Polyphosphate kinase, encoded by ppk2 [WP_003784801_1] or ppk1 [WP_040564436_1].
- ATP + Phosphate → ADP + Diphosphate in the cytosol. Polyphosphate kinase, encoded by ppk2 [WP_003784801_1].

CoA Biosynthesis
- D-4'-Phosphopantothenate + ATP + L-Cysteine → N-((R)-4-Phosphopantothenoyl)-L-cysteine + AMP + H+ + Diphosphate in the cytosol. 4'-Phosphopantothenate:L-cysteine ligase (EC 6.3.2.5), encoded by coaBC [WP_003782236_1].

Vitamin B6 metabolism
- O2 + Pyridoxine → Hydrogen peroxide + Pyridoxal in the cytosol. Pyridoxine oxidase (EC 1.4.3.5), encoded by pdxH [WP_040564307_1].

Pyridoxine Metabolism
- 2 Hydrogen peroxide + Pyridoxamine → 2 H2O + Ammonium + 0.5 O2 + Pyridoxal in the cytosol. Pyridoxal oxidase (EC 1.4.3.5), encoded by pdxH [WP_040564307_1].

Glycine, serine and threonine metabolism
- L-Serine → H+ + Pyruvate + Ammonia in the cytosol. SER AL (EC 4.3.1.19), encoded by WP_040564539.1.

Oxidoreduction of electron transfer metabolites
- H+ + Nicotinamide adenine dinucleotide phosphate - reduced + Succinyl-CoA ⇌ Coenzyme A + Nicotinamide adenine dinucleotide phosphate + Succinic semialdehyde in the cytosol. Succinyl-coA reductase (NADPH) (EC 1.2.1.76), encoded by I6I17_RS10770 [WP_040564777_1].

FUM transport
- Succinate [cytosol] + Fumarate [extracellular space] ⇌ Fumarate [cytosol] + Succinate [extracellular space]. Succinate:fumarate antiporter, encoded by I6I17_RS01945 [WP_003783859_1].

Lipopolysaccharide biosynthesis
- DTDP-L-rhamnose + Nicotinamide adenine dinucleotide phosphate ⇌ DTDP-4-dehydro-6-deoxy-L-mannose + H+ + Nicotinamide adenine dinucleotide phosphate - reduced in the cytosol. DTDP-4-dehydrorhamnose reductase (EC 1.1.1.133), encoded by rfbD [WP_040564151_1].

Cofactor and Prosthetic Group Metabolism
- Hydrogen peroxide + Reduced thioredoxin → 2 H2O + Oxidized thioredoxin in the cytosol. Hydrogen peroxide reductase (thioredoxin) (EC 1.11.1.16), encoded by I6I17_RS04155 [WP_003784652_1] and trxA [WP_040564129_1].

Tryptophan metabolism
- 2-Oxoglutarate + L-Tryptophan ⇌ L-Glutamate + Indolepyruvate in the cytosol. Tryptophan transaminase (EC 2.6.1.27), encoded by I6I17_RS11140 [WP_040564797_1].